# 2-Oxocarboxylic acid metabolism - Psychrobacillus sp. L3
KEGG pathway psyl01210
Organism: Psychrobacillus sp. L3 (Prokaryotes > Bacteria > Bacilli > Psychrobacillus)
The steps and any description are KEGG's general ones. This genome's genes are matched to them by orthology.
Only part of this genome's gene assignments is listed here.
Class: Pathway map

## Reactions
- Isocitrate => Oxalosuccinate. Isocitrate + NADP+ <=> Oxalosuccinate + NADPH + H+ (R01899, EC 1.1.1.42). Catalysed by isocitrate dehydrogenase: icd (ACEPXD_12510).
- Oxalosuccinate => 2-Oxoglutarate. Oxalosuccinate <=> 2-Oxoglutarate + CO2 (R00268, EC 1.1.1.42). Catalysed by isocitrate dehydrogenase: icd.
- Isocitrate => 2-Oxoglutarate. Isocitrate + NADP+ <=> 2-Oxoglutarate + CO2 + NADPH + H+ (R00267, EC 1.1.1.42). Catalysed by isocitrate dehydrogenase: icd.
- 2-Oxoglutarate => Succinyl-CoA. 2-Oxoglutarate + CoA + NAD+ <=> Succinyl-CoA + CO2 + NADH + H+ (R08549, EC 1.2.1.105). Catalysed by dihydrolipoyl dehydrogenase: lpdA (ACEPXD_10820).
- 2-Oxoadipate => Glutaryl-CoA. 2-Oxoadipate + CoA + NAD+ <=> Glutaryl-CoA + CO2 + NADH + H+ (R01933, EC 1.2.1.-). Catalysed by dihydrolipoyl dehydrogenase: lpdA.
- Pyruvate => Acetyl-CoA. Pyruvate + CoA + NAD+ <=> Acetyl-CoA + CO2 + NADH + H+ (R00209, EC 1.2.1.104). Catalysed by dihydrolipoyl dehydrogenase: lpdA.
- 3-Methyl-2-oxobutanoic acid => 2-Methylpropanoyl-CoA. 3-Methyl-2-oxobutanoic acid + CoA + NAD+ <=> 2-Methylpropanoyl-CoA + CO2 + NADH + H+ (R01210, EC 1.2.1.25). Catalysed by dihydrolipoyl dehydrogenase: lpdA.
- (S)-3-Methyl-2-oxopentanoic acid => (S)-2-Methylbutanoyl-CoA. (S)-3-Methyl-2-oxopentanoic acid + CoA + NAD+ <=> (S)-2-Methylbutanoyl-CoA + CO2 + NADH + H+ (R03171, EC 1.2.1.25). Catalysed by dihydrolipoyl dehydrogenase: lpdA.
- 4-Methyl-2-oxopentanoate => 3-Methylbutanoyl-CoA. 4-Methyl-2-oxopentanoate + CoA + NAD+ <=> 3-Methylbutanoyl-CoA + CO2 + NADH + H+ (R01651, EC 1.2.1.25). Catalysed by dihydrolipoyl dehydrogenase: lpdA.
